molybdenum cofactor biosynthesis in an organism or community that the file does not name
Subsystem of MS_reconstructed_model.sbml (mishakula-group/BioEMMA_article), a genome-scale metabolic model of an organism or community that the file does not name. It holds 7 reactions and 6 genes.
The model file names no subsystems; reactions are grouped by the subsystem or pathway that their identifiers have in BiGG, VMH, KEGG or MetaCyc, so a group may be only a fragment of its pathway.

reaction | equation | compartment | EC | gene rule | PMID
adenylyltransferase and sulfurtransferase MOCS3 | PPi + Carboxyadenylated-MPT-synthases -> ATP + MPT-Synthases [c0] | cytosol | 2.7.7.80 | JOIDHODP_00577 | -
thiocarboxylated molybdopterin synthase:cyclic pyranopterin monophosphate sulfurtransferase | Molybdopterin + 2 MPT-Synthases [c0] -> H2O + 8-amino-2,12,12-trihydroxy-4,4a,5a,6,9,10,11,11a,12,12a-decahydro-[1,3,2]dioxaphosphinino[4',5':5,6]pyrano[3,2-g]pteridine 2-oxide + 2 Thiocarboxylated-MPT-synthases | cytosol | 2.8.1.12 | JOIDHODP_00618 | -
rxn41896_c0 | H2O + 8-amino-2,12,12-trihydroxy-4,4a,5a,6,9,10,11,11a,12,12a-decahydro-[1,3,2]dioxaphosphinino[4',5':5,6]pyrano[3,2-g]pteridine 2-oxide + 2 Thiocarboxylated-MPT-synthases <-> 4 H+ + Molybdopterin + 2 C-terminal Gly-Gly residue | cytosol | 2.8.1.12 | JOIDHODP_00618 | -
ATP:molybdopterin adenylyltransferase | ATP + Molybdopterin <-> PPi + 5'-O-{[({[(5aR,8R,9aR)-2-amino-4-oxo-6-sulfanyl-7-sulfido-3,5,5a,8,9a,10-hexahydro-4H-pyrano[3,2-g]pteridin-8-yl]methoxy}phosphinato)oxy]phosphinato}adenosine | cytosol | 2.7.7.75 | JOIDHODP_03541 | -
adenylyl-molybdopterin:molybdate molybdate transferase (AMP-forming) | H+ + Molybdate + 5'-O-{[({[(5aR,8R,9aR)-2-amino-4-oxo-6-sulfanyl-7-sulfido-3,5,5a,8,9a,10-hexahydro-4H-pyrano[3,2-g]pteridin-8-yl]methoxy}phosphinato)oxy]phosphinato}adenosine -> H2O + AMP + Mo-molybdopterin | cytosol | 2.10.1.1 | JOIDHODP_00576 | -
rxn45996_c0 | H2O + (8S)-3',8-cyclo-7,8-dihydroguanosine 5'-triphosphate <-> PPi + 8-amino-2,12,12-trihydroxy-4,4a,5a,6,9,10,11,11a,12,12a-decahydro-[1,3,2]dioxaphosphinino[4',5':5,6]pyrano[3,2-g]pteridine 2-oxide | cytosol | 4.6.1.17 | JOIDHODP_00620 | -
rxn45425_c0 | S-Adenosyl-L-methionine + GTP + A(H2) <-> L-Methionine + H+ + 5'-Deoxyadenosine + an oxidized electron carrier + (8S)-3',8-cyclo-7,8-dihydroguanosine 5'-triphosphate | cytosol | 4.1.99.22 | JOIDHODP_00622 | -